L-lysine degradation I in an organism or community that the file does not name
Subsystem of SRR22360839_bin.5 (ParkinsonLab/Chicken_microbiome), a genome-scale metabolic model of an organism or community that the file does not name. It holds 4 reactions and 1 gene.

reaction | equation | compartment | EC | gene rule | PMID
rxn00653_c0: 3-aminopropanal:NAD+ oxidoreductase | 2 H+ + NADH + beta-Alanine <-> H2O + NAD + 3-Aminopropanal | cytosol | 1.2.1.19, 1.5.1.35 | k141_16491_4642_3218 | -
rxn01729_c0: glutarate-semialdehyde:NAD+ oxidoreductase | H2O + NAD + 5-Oxopentanoate <-> 2 H+ + NADH + Glutarate | cytosol | 1.2.1.20 | k141_16491_4642_3218 | -
rxn01851_c0: 4-aminobutanal:NAD+ 1-oxidoreductase | H2O + NAD + 4-Aminobutanal -> 2 H+ + NADH + GABA | cytosol | 1.2.1.19, 1.5.1.35 | k141_16491_4642_3218 | -
rxn13788_c0: 1-pyrroline dehydrogenase | 2 H2O + NAD + 1-Pyrroline -> 2 H+ + NADH + GABA | cytosol | 1.2.1.19, 1.5.1.35 | k141_16491_4642_3218 | -